Ubiquinone and other terpenoid-quinone biosynthesis in Saccharomyces cerevisiae S288C
Subsystem of The Consensus Genome-Scale Metabolic Model of Yeast (hongzhonglu/digital_cell_course), a genome-scale metabolic model of Saccharomyces cerevisiae S288C. It holds 4 reactions and 1 gene.

1. 4-hydroxybenzoate formation
   4-hydroxybenzoyl-CoA + H2O => 4-hydroxybenzoate + coenzyme A + H+  (mitochondrion)
   Evidence: PMID 11583838
   KEGG R01301; MetaNetX MNXR95011

2. hydroxybenzoate octaprenyltransferase, EC 2.5.1.39
   4-hydroxybenzoate + hexaprenyl diphosphate => 3-hexaprenyl-4-hydroxybenzoic acid + diphosphate  (mitochondrion)
   Genes: COQ2 [YNR041C]
   KEGG R05616; MetaNetX MNXR100569

3. geranylgeranyltranstransferase
   geranylgeranyl diphosphate + isopentenyl diphosphate => diphosphate + pentaprenyl diphosphate  (cytoplasm)
   Evidence: PMID 15792955
   KEGG R07475; MetaNetX MNXR100137

4. chorismate pyruvate lyase
   chorismate => 4-hydroxybenzoate + pyruvate  (cytoplasm)
   KEGG R01302; MetaNetX MNXR96711